Glutathione metabolism in Staphylococcus aureus subsp aureus Mu50 omega
Subsystem of AGORA2 Staphylococcus aureus subsp aureus Mu50 omega, a genome-scale metabolic model of Staphylococcus aureus subsp aureus Mu50 omega, version 2.01. It holds 6 reactions and 4 genes.

1. (5-Glutamyl)-peptide:amino-acid 5-glutamyltransferase (5GLUP5T1), EC 2.3.2.2
   L-3-Cyanoalanine + L-glutamate + H+ <=> gamma-Glutamyl-beta-cyanoalanine + H2O  (cytosol)
   Genes: C59_RS01070

2. (5-Glutamyl)-peptide:amino-acid 5-glutamyltransferase (5GLUP5T2), EC 2.3.2.2
   L-3-Cyanoalanine + L-glutamate + 2 H+ => gamma-Glutamyl-3-aminopropiononitrile + CO2 + H2O  (cytosol)
   Genes: C59_RS01070

3. Alanyl Aminopeptidase (Cys-Gly) (AMPTASECG), EC 3.4.11.1, 3.4.11.2, 3.4.11.23, 3.4.13.-, 3.4.13.18
   L-cysteinylglycine + H2O => L-cysteine + Glycine  (cytosol)
   Genes: C59_RS10360 or C59_RS05050 or C59_RS08230

4. Gamma-Glutamylcysteine Synthetase (GLUCYS), EC 6.3.2.2
   ATP + L-cysteine + L-glutamate => ADP + gamma-L-Glutamyl-L-cysteine + H+ + phosphate  (cytosol)

5. Glutathione Synthetase (GTHS), EC 6.3.2.3
   ATP + gamma-L-Glutamyl-L-cysteine + Glycine => ADP + Reduced glutathione + H+ + phosphate  (cytosol)

6. Gamma-glutamyltransferase (GGTA), EC 2.3.2.2
   L-cysteinylglycine + L-glutamate => Reduced glutathione + H2O  (cytosol)
   Genes: C59_RS01070

Genes: C59_RS01070, C59_RS10360, C59_RS05050, C59_RS08230